SRR9205668.asm1 (Gibbons-Lab/2021_microbiome_course_data): Anaplerotic Reactions
Organism: an organism or community that the file does not name
5 reactions and 5 genes.
The model file names no subsystems; reactions are grouped by the subsystem or pathway that their identifiers have in BiGG, VMH, KEGG or MetaCyc, so a group may be only a fragment of its pathway.

1. Malic enzyme (NAD) (ME1), EC 1.1.1.38, 1.1.1.39
   L-Malate + NAD+ -> CO2 + NADH + Pyruvate  (cytosol)
   Genes: k141_13_127

2. Malic enzyme (NADP) (ME2), EC 1.1.1.40
   L-Malate + NADP+ -> CO2 + NADPH + Pyruvate  (cytosol)
   Genes: k141_13_127

3. Inorganic diphosphatase (PPA), EC 3.6.1.1
   H2O + Diphosphate -> H+ + 2 Phosphate  (cytosol)
   Genes: k141_36_63 or k141_39_46 or k141_57_63

4. Inorganic triphosphatase (PPA2), EC 3.6.1.25
   H2O + Inorganic triphosphate -> H+ + Phosphate + Diphosphate  (cytosol)
   Genes: k141_36_63

5. Phosphoenolpyruvate carboxykinase (PPCK), EC 4.1.1.49
   ATP + Oxaloacetate -> ADP + CO2 + Phosphoenolpyruvate  (cytosol)
   Genes: k141_35_460

Genes: k141_13_127, k141_36_63, k141_39_46, k141_57_63, k141_35_460